Metabolic pathways - Pieris napi (green-veined white) (part 8 of 9)
KEGG pathway pnap01100
Organism: Pieris napi (green-veined white) (Eukaryotes > Animals > Insects > Lepidoptera)
Projected from a reference pathway through KEGG orthologs, so not all of it need apply to this organism.

[Further reactions]
  3-Methoxy-4-hydroxyphenylglycolaldehyde <=> 3-Methoxy-4-hydroxymandelate. 3-Methoxy-4-hydroxyphenylglycolaldehyde + NAD+ + H2O <=> 3-Methoxy-4-hydroxymandelate + NADH + H+ (R04891, EC 1.2.1.5). Catalysed by aldehyde dehydrogenase (NAD(P)+): Aldh-III.
  3-Methoxy-4-hydroxyphenylglycolaldehyde <=> 3-Methoxy-4-hydroxymandelate. 3-Methoxy-4-hydroxyphenylglycolaldehyde + NADP+ + H2O <=> 3-Methoxy-4-hydroxymandelate + NADPH + H+ (R04892, EC 1.2.1.5). Catalysed by aldehyde dehydrogenase (NAD(P)+): Aldh-III.
  3,4-Dihydroxymandelaldehyde <=> 3,4-Dihydroxyphenylethyleneglycol. 3,4-Dihydroxyphenylethyleneglycol + NAD+ <=> 3,4-Dihydroxymandelaldehyde + NADH + H+ (R04880, EC 1.1.1.1). Catalysed by S-(hydroxymethyl)glutathione dehydrogenase / alcohol dehydrogenase: Fdh.
  3,4-Dihydroxymandelaldehyde <=> 3,4-Dihydroxymandelate. 3,4-Dihydroxymandelaldehyde + NAD+ + H2O <=> 3,4-Dihydroxymandelate + NADH + H+ (R04882, EC 1.2.1.5). Catalysed by aldehyde dehydrogenase (NAD(P)+): Aldh-III.
  3,4-Dihydroxymandelaldehyde <=> 3,4-Dihydroxymandelate. 3,4-Dihydroxymandelaldehyde + NADP+ + H2O <=> 3,4-Dihydroxymandelate + NADPH + H+ (R04883, EC 1.2.1.5). Catalysed by aldehyde dehydrogenase (NAD(P)+): Aldh-III.
  L-Glutamate 5-semialdehyde <=> L-Glutamate. L-Glutamate 5-semialdehyde + NAD+ + H2O <=> L-Glutamate + NADH + H+ (R00245, EC 1.2.1.88). Catalysed by 1-pyrroline-5-carboxylate dehydrogenase: P5CDh1.
  3'-Phosphoadenylyl sulfate <=> Adenylyl sulfate. 3'-Phosphoadenylyl sulfate + H2O <=> Adenylyl sulfate + Orthophosphate (R00508, EC 3.1.3.7). Catalysed by 3'(2'), 5'-bisphosphate nucleotidase: 125049941; Golgi-resident PAP phosphatase: 125057105.
  D-Galactose <=> Galactitol. D-Galactose + NADH + H+ <=> Galactitol + NAD+ (R01093, EC 1.1.1.21). Catalysed by aldehyde reductase: 125058425, 125058551.
  D-Galactose <=> Galactitol. D-Galactose + NADPH + H+ <=> Galactitol + NADP+ (R01095, EC 1.1.1.21). Catalysed by aldehyde reductase: 125058425, 125058551.
  Lactose <=> alpha-D-Glucose + D-Galactose. Lactose + H2O <=> alpha-D-Glucose + D-Galactose (R01678, EC 3.2.1.23). Catalysed by beta-galactosidase: 125053050.
  1-Alkyl-2-acylglycerol <=> 1-Alkyl-2-acylglycerophosphoethanolamine. CDP-ethanolamine + 1-Alkyl-2-acylglycerol <=> CMP + 1-Alkyl-2-acylglycerophosphoethanolamine (R06364, EC 2.7.8.1). Catalysed by ethanolaminephosphotransferase: 125050660, 125052198, 125059729; choline/ethanolamine phosphotransferase: bbc.
  sn-Glycerol 3-phosphate <=> Glycerone phosphate. sn-Glycerol 3-phosphate + NAD+ <=> Glycerone phosphate + NADH + H+ (R00842, EC 1.1.1.8). Catalysed by glycerol-3-phosphate dehydrogenase (NAD+): Gpdh1 (125063403).
  sn-Glycerol 3-phosphate <=> Glycerol. ATP + Glycerol <=> ADP + sn-Glycerol 3-phosphate (R00847, EC 2.7.1.30). Catalysed by glycerol kinase: Gk2 (125052739), Gk-2 (125052812), Gk1 (125062393).
  sn-Glycerol 3-phosphate <=> Glycerone phosphate. sn-Glycerol 3-phosphate + FAD <=> Glycerone phosphate + FADH2 (R00848, EC 1.1.5.3). Catalysed by glycerol-3-phosphate dehydrogenase: Gpo1 (125055676).
  Acylglycerone phosphate <=> O-Alkylglycerone phosphate. Acylglycerone phosphate + Long-chain alcohol <=> O-Alkylglycerone phosphate + Long-chain acid anion (R04311, EC 2.5.1.26). Catalysed by alkyldihydroxyacetonephosphate synthase: Agps (125051144).
  1-Alkyl-2-acetyl-sn-glycerol <=> 2-Acetyl-1-alkyl-sn-glycero-3-phosphocholine. CDP-choline + 1-Alkyl-2-acetyl-sn-glycerol <=> CMP + 2-Acetyl-1-alkyl-sn-glycero-3-phosphocholine (R04321, EC 2.7.8.2). Catalysed by choline/ethanolamine phosphotransferase: bbc.
  2-Acetyl-1-alkyl-sn-glycero-3-phosphocholine <=> 1-Organyl-2-lyso-sn-glycero-3-phosphocholine. Acetyl-CoA + 1-Organyl-2-lyso-sn-glycero-3-phosphocholine <=> CoA + 2-Acetyl-1-alkyl-sn-glycero-3-phosphocholine (R03437, EC 2.3.1.67). Catalysed by lysophosphatidylcholine acyltransferase / lyso-PAF acetyltransferase: LPCAT (125057159).
  1-Organyl-2-lyso-sn-glycero-3-phosphocholine <=> 1-Radyl-2-acyl-sn-glycero-3-phosphocholine. Acyl-CoA + 1-Organyl-2-lyso-sn-glycero-3-phosphocholine <=> CoA + 1-Radyl-2-acyl-sn-glycero-3-phosphocholine (R03438, EC 2.3.1.23). Catalysed by lysophosphatidylcholine acyltransferase / lyso-PAF acetyltransferase: LPCAT.
  1-Organyl-2-lyso-sn-glycero-3-phosphocholine <=> 1-Radyl-2-acyl-sn-glycero-3-phosphocholine. 1-Radyl-2-acyl-sn-glycero-3-phosphocholine + H2O <=> 1-Organyl-2-lyso-sn-glycero-3-phosphocholine + Carboxylate (R07387, EC 3.1.1.4). Catalysed by secretory phospholipase A2: GXIVsPLA2; phospholipase B1, membrane-associated: 125063191; calcium-independent phospholipase A2: iPLA2-VIA.
  2-Acetyl-1-alkyl-sn-glycero-3-phosphocholine <=> 1-Organyl-2-lyso-sn-glycero-3-phosphocholine. 2-Acetyl-1-alkyl-sn-glycero-3-phosphocholine + H2O <=> 1-Organyl-2-lyso-sn-glycero-3-phosphocholine + Acetate (R04452, EC 3.1.1.47). Catalysed by platelet-activating factor acetylhydrolase IB subunit alpha: Lis-1 (125049018); platelet-activating factor acetylhydrolase IB subunit beta/gamma: Paf-AHalpha (125056432).
  1,2-Diacyl-sn-glycerol <=> Phosphatidate. ATP + 1,2-Diacyl-sn-glycerol <=> ADP + Phosphatidate (R02240, EC 2.7.1.107). Catalysed by diacylglycerol kinase (ATP): 125049479, 125051406, Dgk (125055268), rdgA (125061266).
  N-Acetyl-D-glucosamine 6-phosphate <=> D-Glucosamine 6-phosphate. N-Acetyl-D-glucosamine 6-phosphate + H2O <=> D-Glucosamine 6-phosphate + Acetate (R02059, EC 3.5.1.25). Catalysed by N-acetylglucosamine-6-phosphate deacetylase: 125061561.
  cis-4-Hydroxy-D-proline <=> 1-Pyrroline-4-hydroxy-2-carboxylate. cis-4-Hydroxy-D-proline + Oxygen <=> 1-Pyrroline-4-hydroxy-2-carboxylate + Hydrogen peroxide (R04221, EC 1.4.3.3). Catalysed by D-amino-acid oxidase: Daao2.
  3-(Methylthio)propanoate <=> 1,2-Dihydroxy-5-(methylthio)pent-1-en-3-one. 1,2-Dihydroxy-5-(methylthio)pent-1-en-3-one + Oxygen <=> 3-(Methylthio)propanoate + Formate + CO (R07363, EC 1.13.11.53). Catalysed by 1,2-dihydroxy-3-keto-5-methylthiopentene dioxygenase: Adi1.
  Phytic acid <=> 1-Diphosinositol pentakisphosphate. ATP + Phytic acid <=> ADP + 1-Diphosinositol pentakisphosphate (R05799, EC 2.7.4.24). Catalysed by inositol-hexakisphosphate/diphosphoinositol-pentakisphosphate 1-kinase: l(1)G0196 (125054352).
  1-Diphosinositol pentakisphosphate <=> 1D-myo-Inositol 1,5-bis(diphosphate) 2,3,4,6-tetrakisphosphate. ATP + 1-Diphosinositol pentakisphosphate <=> ADP + 1D-myo-Inositol 1,5-bis(diphosphate) 2,3,4,6-tetrakisphosphate (R10548, EC 2.7.4.21). Catalysed by inositol-hexakisphosphate 5-kinase: Ip6k (125048692).
  Phytic acid <=> 5-PP-InsP5. ATP + Phytic acid <=> ADP + 5-PP-InsP5 (R09087, EC 2.7.4.21). Catalysed by inositol-hexakisphosphate 5-kinase: Ip6k.
  5-PP-InsP5 <=> 1D-myo-Inositol 1,5-bis(diphosphate) 2,3,4,6-tetrakisphosphate. ATP + 5-PP-InsP5 <=> ADP + 1D-myo-Inositol 1,5-bis(diphosphate) 2,3,4,6-tetrakisphosphate (R08964, EC 2.7.4.24). Catalysed by inositol-hexakisphosphate/diphosphoinositol-pentakisphosphate 1-kinase: l(1)G0196.
  1-Acylglycerol <=> 1,2-Diacyl-sn-glycerol. Acyl-CoA + 1-Acylglycerol <=> CoA + 1,2-Diacyl-sn-glycerol (R03755, EC 2.3.1.22). Catalysed by 2-acylglycerol O-acyltransferase 1: 125053117.
  1-Acylglycerol <=> 1,2-Diacyl-sn-glycerol. 2,3-Dehydroacyl-CoA + 1-Acylglycerol <=> CoA + 1,2-Diacyl-sn-glycerol (R03756, EC 2.3.1.22). Catalysed by 2-acylglycerol O-acyltransferase 1: 125053117.
  Globotriaosylceramide <=> Globoside. H2O + Globoside <=> N-Acetyl-D-galactosamine + Globotriaosylceramide (R05963, EC 3.2.1.52). Catalysed by hexosaminidase: 125052036, 125052043, Hexo1, 125055157, Hexo2.
  Globoside <=> IV4-alpha-Gal-Gb4Cer. UDP-D-galactose + Globoside <=> UDP + IV4-alpha-Gal-Gb4Cer (R11376, EC 2.4.1.228). Catalysed by lactosylceramide 4-alpha-galactosyltransferase: 125049645, 125049737.
  NORint <=> NOR2 antigen. UDP-D-galactose + NORint <=> UDP + NOR2 antigen (R11377, EC 2.4.1.228). Catalysed by lactosylceramide 4-alpha-galactosyltransferase: 125049645, 125049737.
  GM2 <=> GM1. GM1 + H2O <=> GM2 + D-Galactose (R06010, EC 3.2.1.23). Catalysed by beta-galactosidase: 125053050.
  GM3 <=> GM2. GM2 + H2O <=> GM3 + N-Acetyl-D-galactosamine (R06004, EC 3.2.1.52). Catalysed by hexosaminidase: 125052036, 125052043, Hexo1, 125055157, Hexo2.
  Phosphatidylethanolamine <=> Phosphatidate. Phosphatidylethanolamine + H2O <=> Ethanolamine + Phosphatidate (R02051, EC 3.1.4.4). Catalysed by phospholipase D1/2: Pld; phospholipase D3/4: 125061076.
  CDP-diacylglycerol <=> Phosphatidylglycerophosphate. CDP-diacylglycerol + sn-Glycerol 3-phosphate <=> CMP + Phosphatidylglycerophosphate (R01801, EC 2.7.8.5). Catalysed by CDP-diacylglycerol---glycerol-3-phosphate 3-phosphatidyltransferase: PGS1 (125049287).
  CDP-diacylglycerol + Phosphatidylglycerol <=> Cardiolipin. Phosphatidylglycerol + CDP-diacylglycerol <=> Cardiolipin + CMP (R02030, EC 2.7.8.41). Catalysed by cardiolipin synthase (CMP-forming): CLS (125050915).
  D-Glucose 6-phosphate <=> D-Glucose. ATP + D-Glucose <=> ADP + D-Glucose 6-phosphate (R00299, EC 2.7.1.1). Catalysed by hexokinase: Hex-A.
  D-Glucose 6-phosphate <=> D-Fructose 6-phosphate (R00771, EC 5.3.1.9). Catalysed by glucose-6-phosphate isomerase: Pgi.
  D-Glucose 6-phosphate <=> 1D-myo-Inositol 3-phosphate (R07324, EC 5.5.1.4). Catalysed by myo-inositol-1-phosphate synthase: Inos (125060942).
  D-Ornithine <=> 5-Amino-2-oxopentanoic acid. D-Ornithine + H2O + Oxygen <=> 5-Amino-2-oxopentanoic acid + Ammonia + Hydrogen peroxide (R02457, EC 1.4.3.3). Catalysed by D-amino-acid oxidase: Daao2.
  Lactosylceramide <=> Glucosylceramide. Lactosylceramide + H2O <=> Glucosylceramide + D-Galactose (R03355, EC 3.2.1.23). Catalysed by beta-galactosidase: 125053050.
  Lactosylceramide sulfate <=> Gangliotriaosylceramide-II3 sulfate. Gangliotriaosylceramide-II3 sulfate + H2O <=> Lactosylceramide sulfate + N-Acetyl-D-galactosamine (R12963, EC 3.2.1.52). Catalysed by hexosaminidase: 125052036, 125052043, Hexo1, 125055157, Hexo2.
  Glutathione <=> Cys-Gly. Glutathione + H2O <=> Cys-Gly + L-Glutamate (R00494, EC 3.4.19.13). Catalysed by gamma-glutamyltranspeptidase / glutathione hydrolase / leukotriene-C4 hydrolase: 125048912, 125049163.
  Cys-Gly <=> Glycine + L-Cysteine. Cys-Gly + H2O <=> L-Cysteine + Glycine (R00899, EC 3.4.11.1, 3.4.11.2). Catalysed by leucyl aminopeptidase: Dip-B (125061100); aminopeptidase N: superdeath (125053383), 125063490; cytosol aminopeptidase: 125062152, S-Lap (125062397).
  Glutathione <=> (5-L-Glutamyl)-L-amino acid. Glutathione + L-Amino acid <=> Cys-Gly + (5-L-Glutamyl)-L-amino acid (R01262, EC 2.3.2.2). Catalysed by gamma-glutamyltranspeptidase / glutathione hydrolase / leukotriene-C4 hydrolase: 125048912, 125049163.
  Glutathione <=> R-S-Glutathione. RX + Glutathione <=> Halide + R-S-Glutathione (R03522, EC 2.5.1.18). Catalysed by glutathione S-transferase: 125049158, 125049168, 125053607, 125053608, 125053609, 125054077, 125057431, GSTd2 (125057988), GSTd1 (125060299), 125061614, 125061623, 125061712, 125061713, 125062109; prostaglandin-H2 D-isomerase / glutathione transferase: 125060583, 125060585, 125060586, 125060587, 125060588, 125060589, 125060590.
  R-S-Glutathione <=> R-S-Cysteinylglycine. R-S-Glutathione + H2O <=> R-S-Cysteinylglycine + L-Glutamate (R03916, EC 2.3.2.2). Catalysed by gamma-glutamyltranspeptidase / glutathione hydrolase / leukotriene-C4 hydrolase: 125048912, 125049163.
  R-S-Cysteinylglycine <=> S-Substituted L-cysteine. R-S-Cysteinylglycine + H2O <=> S-Substituted L-cysteine + Glycine (R04951, EC 3.4.11.1, 3.4.11.2). Catalysed by leucyl aminopeptidase: Dip-B; aminopeptidase N: superdeath, 125063490; cytosol aminopeptidase: 125062152, S-Lap.
  Glutathione <=> 5-Oxoproline + Cys-Gly. Glutathione <=> Cys-Gly + 5-Oxoproline (R11861, EC 4.3.2.7). Catalysed by glutathione-specific gamma-glutamylcyclotransferase: 125051697, 125053729.
  Glutathione disulfide <=> Glutathione. Hydrogen peroxide + 2 Glutathione <=> Glutathione disulfide + 2 H2O (R00274, EC 1.11.1.9). Catalysed by glutathione peroxidase: Gtpx (125052309), 125054907.
  Glutathione disulfide <=> Glutathione. Pyrimidodiazepine + Glutathione disulfide + H2O <=> 6-Pyruvoyltetrahydropterin + 2 Glutathione (R03984, EC 1.5.4.1). Catalysed by pyrimidodiazepine synthase: GSTo3 (125058658).
  Glutathione disulfide <=> Glutathione. 2 Glutathione + ROOH <=> Glutathione disulfide + H2O + ROH (R12578, EC 1.11.1.27). Catalysed by peroxiredoxin 6: Prx6a.
  Paragloboside <=> IV4Gala-nLc4-Cer. UDP-D-galactose + Paragloboside <=> UDP + IV4Gala-nLc4-Cer (R11375, EC 2.4.1.228). Catalysed by lactosylceramide 4-alpha-galactosyltransferase: 125049645, 125049737.
  Dolichyl diphosphate <=> Dolichyl phosphate. Dolichyl diphosphate + H2O <=> Dolichyl phosphate + Orthophosphate (R01004, EC 3.6.1.43). Catalysed by dolichyldiphosphatase: 125056979.
  Peptide <=> L-Proline. Peptide + H2O <=> L-Proline + Peptide (R00135, EC 3.4.11.5). Catalysed by cytosol aminopeptidase: 125062152, S-Lap.
  L-Asparagine <=> L-Aspartate. L-Asparagine + H2O <=> L-Aspartate + Ammonia (R00485, EC 3.5.1.1). Catalysed by L-asparaginase / beta-aspartyl-peptidase: 125049288.
  L-Asparagine <=> L-Aspartate. ATP + L-Aspartate + L-Glutamine + H2O <=> AMP + Diphosphate + L-Asparagine + L-Glutamate (R00578, EC 6.3.5.4). Catalysed by asparagine synthase (glutamine-hydrolysing): AsnS (125059151).
  IDP <=> IMP. IDP + H2O <=> IMP + Orthophosphate (R00961, EC 3.6.1.6). Catalysed by ectonucleoside triphosphate diphosphohydrolase 5/6: NTPase; soluble calcium-activated nucleotidase 1: 125049314.
  ITP <=> IMP. ITP + H2O <=> IMP + Diphosphate (R00720, EC 3.6.1.66). Catalysed by XTP/dITP diphosphohydrolase: 125050848.
  ITP <=> IDP. ATP + IDP <=> ADP + ITP (R00722, EC 2.7.4.6). Catalysed by nucleoside-diphosphate kinase: 125053116, nmdyn-D7, awd, 125060832.
  Ethanol <=> Acetaldehyde. Ethanol + NADP+ <=> Acetaldehyde + NADPH + H+ (R00746, EC 1.1.1.2). Catalysed by alcohol dehydrogenase (NADP+): 125052377, 125052391.
  Ethanol <=> Acetaldehyde. Ethanol + NAD+ <=> Acetaldehyde + NADH + H+ (R00754, EC 1.1.1.1). Catalysed by S-(hydroxymethyl)glutathione dehydrogenase / alcohol dehydrogenase: Fdh.
  D-Sorbitol <=> D-Fructose. D-Sorbitol + NAD+ <=> D-Fructose + NADH + H+ (R00875, EC 1.1.1.14). Catalysed by L-iditol 2-dehydrogenase: 125050195, 125050196.
  P1,P4-Bis(5'-uridyl) tetraphosphate <=> UTP. P1,P4-Bis(5'-uridyl) tetraphosphate + H2O <=> UTP + UMP (R00969, EC 3.6.1.17). Catalysed by bis(5'-nucleosidyl)-tetraphosphatase: Apf.
  Dolichyl phosphate D-mannose <=> GDP-mannose + Dolichyl phosphate. GDP-mannose + Dolichyl phosphate <=> GDP + Dolichyl phosphate D-mannose (R01009, EC 2.4.1.83). Catalysed by dolichol-phosphate mannosyltransferase: Dpm1 (125050522).
  D-Ribose <=> D-Ribose 5-phosphate. ATP + D-Ribose <=> ADP + D-Ribose 5-phosphate (R01051, EC 2.7.1.15). Catalysed by ribokinase: 125051736.
  ADP-ribose <=> D-Ribose 5-phosphate. ADP-ribose + H2O <=> AMP + D-Ribose 5-phosphate (R01054, EC 3.6.1.13). Catalysed by ADP-ribose diphosphatase: 125048559.
  Histamine <=> L-Histidine. L-Histidine <=> Histamine + CO2 (R01167, EC 4.1.1.22). Catalysed by histidine decarboxylase: Hdc (125055184).
  P1,P4-Bis(5'-guanosyl) tetraphosphate <=> GTP. P1,P4-Bis(5'-guanosyl) tetraphosphate + H2O <=> GTP + GMP (R01232, EC 3.6.1.17). Catalysed by bis(5'-nucleosidyl)-tetraphosphatase: Apf.
  2-Oxosuccinamate <=> Oxaloacetate. 2-Oxosuccinamate + H2O <=> Oxaloacetate + Ammonia (R00348, EC 3.5.1.3). Catalysed by omega-amidase: 125050159.
  Acyl-[acyl-carrier protein] <=> trans-2,3-Dehydroacyl-[acyl-carrier protein]. Acyl-[acyl-carrier protein] + NADP+ <=> trans-2,3-Dehydroacyl-[acyl-carrier protein] + NADPH + H+ (R01404, EC 1.3.1.-). Catalysed by fatty acid synthase, animal type: FASN1, 125054060, FASN3, 125063045; mitochondrial enoyl-[acyl-carrier protein] reductase / trans-2-enoyl-CoA reductase: 125060663.
  D-Xylose <=> D-Xylonolactone. D-Xylose + NADP+ <=> D-Xylonolactone + NADPH + H+ (R01430, EC 1.1.1.179). Catalysed by dihydrodiol dehydrogenase / D-xylose 1-dehydrogenase (NADP): 125054461, 125063549.
  D-Xylose <=> Xylitol. Xylitol + NADP+ <=> D-Xylose + NADPH + H+ (R01431, EC 1.1.1.21). Catalysed by aldehyde reductase: 125058425, 125058551.
  Deoxycytidine <=> dCMP. dCMP + H2O <=> Deoxycytidine + Orthophosphate (R01664, EC 3.1.3.5, 3.1.3.89). Catalysed by 5'-nucleotidase: 125050132, Nt5b; 5'-deoxynucleotidase: 125055089.
  Deoxycytidine <=> dCMP. ATP + Deoxycytidine <=> ADP + dCMP (R01666, EC 2.7.1.145). Catalysed by deoxynucleoside kinase: 125049648, 125059630.
  Pyridoxal <=> Pyridoxamine. Pyridoxamine + H2O + Oxygen <=> Pyridoxal + Ammonia + Hydrogen peroxide (R01710, EC 1.4.3.5). Catalysed by pyridoxamine 5'-phosphate oxidase: Pnpo.
  Pyridoxal <=> Pyridoxine. Pyridoxine + Oxygen <=> Pyridoxal + Hydrogen peroxide (R01711, EC 1.4.3.5). Catalysed by pyridoxamine 5'-phosphate oxidase: Pnpo.
  (R)-S-Lactoylglutathione <=> (R)-Lactate. (R)-S-Lactoylglutathione + H2O <=> Glutathione + (R)-Lactate (R01736, EC 3.1.2.6). Catalysed by hydroxyacylglutathione hydrolase: tzn (125049556).
  D-Sorbitol <=> alpha-D-Glucose. D-Sorbitol + NADP+ <=> alpha-D-Glucose + NADPH + H+ (R01787, EC 1.1.1.21). Catalysed by aldehyde reductase: 125058425, 125058551.
  Sedoheptulose <=> Sedoheptulose 7-phosphate. ATP + Sedoheptulose <=> ADP + Sedoheptulose 7-phosphate (R01844, EC 2.7.1.14). Catalysed by sedoheptulokinase: 125060672.
  D-Glucosamine <=> D-Glucosamine 6-phosphate. ATP + D-Glucosamine <=> ADP + D-Glucosamine 6-phosphate (R01961, EC 2.7.1.1). Catalysed by hexokinase: Hex-A.
  Imidazole-4-acetaldehyde <=> Imidazole-4-acetate. Imidazole-4-acetaldehyde + NAD+ + H2O <=> Imidazole-4-acetate + NADH + H+ (R04065, EC 1.2.1.3). Catalysed by aldehyde dehydrogenase (NAD+): 125050089, 125050090, 125055455, 125055482, 125055484; aldehyde dehydrogenase family 7 member A1: Aldh7A1.
  Methylimidazole acetaldehyde <=> Methylimidazoleacetic acid. Methylimidazole acetaldehyde + NAD+ + H2O <=> Methylimidazoleacetic acid + NADH + H+ (R04996, EC 1.2.1.5). Catalysed by aldehyde dehydrogenase (NAD(P)+): Aldh-III.
  Arachidonate <=> Phosphatidylcholine. Phosphatidylcholine + H2O <=> 1-Acyl-sn-glycero-3-phosphocholine + Arachidonate (R01317, EC 3.1.1.4). Catalysed by secretory phospholipase A2: GXIVsPLA2; phospholipase B1, membrane-associated: 125063191; calcium-independent phospholipase A2: iPLA2-VIA.
  Prostaglandin D2 <=> Prostaglandin H2. Prostaglandin H2 <=> Prostaglandin D2 (R02266, EC 5.3.99.2). Catalysed by prostaglandin-H2 D-isomerase / glutathione transferase: 125060583, 125060585, 125060586, 125060587, 125060588, 125060589, 125060590.
  Nicotinamide-beta-riboside <=> Nicotinamide. Nicotinamide-beta-riboside + Orthophosphate <=> Nicotinamide + alpha-D-Ribose 1-phosphate (R02294, EC 2.4.2.1). Catalysed by purine-nucleoside phosphorylase: 125048645.
  Nicotinamide-beta-riboside <=> Nicotinamide D-ribonucleotide. Nicotinamide D-ribonucleotide + H2O <=> Nicotinamide-beta-riboside + Orthophosphate (R02323, EC 3.1.3.5). Catalysed by 5'-nucleotidase: 125050132, Nt5b.
  Nicotinamide D-ribonucleotide <=> NAD+. ATP + Nicotinamide D-ribonucleotide <=> Diphosphate + NAD+ (R00137, EC 2.7.7.1, 2.7.7.18). Catalysed by nicotinamide mononucleotide adenylyltransferase: Nmnat.
  Bilirubin <=> Bilirubin beta-diglucuronide. 2 UDP-glucuronate + Bilirubin <=> 2 UDP + Bilirubin beta-diglucuronide (R02389, EC 2.4.1.17). Catalysed by glucuronosyltransferase: 125049093, 125049132, 125049204, 125049209, UGT47A1, 125054123, UGT44A1, 125058169.
  Bilirubin <=> Biliverdin. Bilirubin + NAD+ <=> Biliverdin + NADH + H+ (R02391, EC 1.3.1.24). Catalysed by biliverdin reductase / flavin reductase: 125054450.
  Bilirubin <=> Biliverdin. Bilirubin + NADP+ <=> Biliverdin + NADPH + H+ (R02393, EC 1.3.1.24). Catalysed by biliverdin reductase / flavin reductase: 125054450.
  Cysteamine <=> Hypotaurine. Cysteamine + Oxygen <=> Hypotaurine (R02467, EC 1.13.11.19). Catalysed by cysteamine dioxygenase: 125063383.
  Deoxycytidine <=> Deoxyuridine. Deoxycytidine + H2O <=> Deoxyuridine + Ammonia (R02485, EC 3.5.4.5). Catalysed by cytidine deaminase: 125061011.
  Deoxyuridine <=> dUMP. ATP + Deoxyuridine <=> ADP + dUMP (R02099, EC 2.7.1.145). Catalysed by deoxynucleoside kinase: 125049648, 125059630.
  Deoxyuridine <=> dUMP. dUMP + H2O <=> Deoxyuridine + Orthophosphate (R02102, EC 3.1.3.5, 3.1.3.89). Catalysed by 5'-nucleotidase: 125050132, Nt5b; 5'-deoxynucleotidase: 125055089.
  Deoxyuridine <=> Uracil. Deoxyuridine + Orthophosphate <=> Uracil + 2-Deoxy-D-ribose 1-phosphate (R02484, EC 2.4.2.3, 2.4.2.1). Catalysed by uridine phosphorylase: 125052295, 125052886, 125053263; purine-nucleoside phosphorylase: 125048645.
  Cinnamoyl-CoA <=> trans-Cinnamate. ATP + trans-Cinnamate + CoA <=> AMP + Diphosphate + Cinnamoyl-CoA (R02255, EC 6.2.1.12). Catalysed by 4-coumarate--CoA ligase: 125058751.
  (R)-Lactaldehyde <=> Methylglyoxal. (R)-Lactaldehyde + NAD+ <=> Methylglyoxal + NADH + H+ (R02527, EC 1.1.1.79). Catalysed by glyoxylate/hydroxypyruvate reductase: 125060983.
  (R)-S-Lactoylglutathione <=> Methylglyoxal. (R)-S-Lactoylglutathione <=> Glutathione + Methylglyoxal (R02530, EC 4.4.1.5). Catalysed by lactoylglutathione lyase: Glo1 (125052322).
  Prostaglandin F2alpha <=> Prostaglandin E2. Prostaglandin F2alpha + NADP+ <=> Prostaglandin E2 + NADPH + H+ (R02581, EC 1.1.1.184, 1.1.1.189). Catalysed by carbonyl reductase 1: 125049841, 125051211, 125056918, 125057280; carbonyl reductase 3: 125057237, 125057307.
  Prostaglandin E2 <=> Prostaglandin H2. Prostaglandin H2 <=> Prostaglandin E2 (R02265, EC 5.3.99.3). Catalysed by microsomal prostaglandin-E synthase 2: Su(P) (125062637); cytosolic prostaglandin-E synthase: p23 (125049659).
  N-Trimethyl-2-aminoethylphosphonate <=> CMP-N-trimethyl-2-aminoethylphosphonate. CTP + N-Trimethyl-2-aminoethylphosphonate <=> Diphosphate + CMP-N-trimethyl-2-aminoethylphosphonate (R02590, EC 2.7.7.15). Catalysed by choline-phosphate cytidylyltransferase: 125061701.
  CMP-N-trimethyl-2-aminoethylphosphonate <=> Diacylglyceryl-N-trimethyl-2-aminoethylphosphonate. CMP-N-trimethyl-2-aminoethylphosphonate + 1,2-Diacyl-sn-glycerol <=> CMP + Diacylglyceryl-N-trimethyl-2-aminoethylphosphonate (R04922, EC 2.7.8.2). Catalysed by choline/ethanolamine phosphotransferase: bbc.
  beta-D-Fructose 2,6-bisphosphate <=> beta-D-Fructose 6-phosphate. beta-D-Fructose 2,6-bisphosphate + H2O <=> beta-D-Fructose 6-phosphate + Orthophosphate (R02731, EC 3.1.3.46). Catalysed by 6-phosphofructo-2-kinase / fructose-2,6-biphosphatase 3: 125060780.
  beta-D-Fructose 6-phosphate <=> alpha-D-Glucose 6-phosphate. alpha-D-Glucose 6-phosphate <=> beta-D-Fructose 6-phosphate (R02740, EC 5.3.1.9). Catalysed by glucose-6-phosphate isomerase: Pgi.
  2-Deoxy-D-ribose 1-phosphate <=> 2-Deoxy-D-ribose 5-phosphate (R02749, EC 5.4.2.7). Catalysed by phosphoglucomutase / phosphopentomutase: Pgm2a.
  2-Deoxy-D-ribose 5-phosphate <=> D-Glyceraldehyde 3-phosphate. 2-Deoxy-D-ribose 5-phosphate <=> D-Glyceraldehyde 3-phosphate + Acetaldehyde (R01066, EC 4.1.2.4). Catalysed by deoxyribose-phosphate aldolase: Dera (125056150).
  2-Deoxy-D-ribose 5-phosphate <=> Deoxyribose. 2-Deoxy-D-ribose 5-phosphate + ADP <=> Deoxyribose + ATP (R02750, EC 2.7.1.15). Catalysed by ribokinase: 125051736.
  P1,P4-Bis(5'-xanthosyl) tetraphosphate <=> XTP. P1,P4-Bis(5'-xanthosyl) tetraphosphate + H2O <=> XTP + Xanthosine 5'-phosphate (R02805, EC 3.6.1.17). Catalysed by bis(5'-nucleosidyl)-tetraphosphatase: Apf.
  XTP <=> Xanthosine 5'-phosphate. XTP + H2O <=> Xanthosine 5'-phosphate + Diphosphate (R02720, EC 3.6.1.66). Catalysed by XTP/dITP diphosphohydrolase: 125050848.
  Pantetheine <=> Pantetheine 4'-phosphate. ATP + Pantetheine <=> ADP + Pantetheine 4'-phosphate (R02971, EC 2.7.1.33). Catalysed by type II pantothenate kinase: fbl, 125061809.
  3-Mercaptolactate <=> Mercaptopyruvate. 3-Mercaptolactate + NAD+ <=> Mercaptopyruvate + NADH + H+ (R03104, EC 1.1.1.27). Catalysed by L-lactate dehydrogenase: Ldh.
  4-Trimethylammoniobutanal <=> 4-Trimethylammoniobutanoate. 4-Trimethylammoniobutanal + NAD+ + H2O <=> 4-Trimethylammoniobutanoate + NADH + H+ (R03283, EC 1.2.1.3). Catalysed by aldehyde dehydrogenase (NAD+): 125050089, 125050090, 125055455, 125055482, 125055484; aldehyde dehydrogenase family 7 member A1: Aldh7A1.
  4-Trimethylammoniobutanoate <=> Carnitine. 4-Trimethylammoniobutanoate + 2-Oxoglutarate + Oxygen <=> Carnitine + Succinate + CO2 (R02397, EC 1.14.11.1). Catalysed by gamma-butyrobetaine dioxygenase: 125059589.
  Pseudouridine <=> Pseudouridine 5'-phosphate. ATP + Pseudouridine <=> ADP + Pseudouridine 5'-phosphate (R03315, EC 2.7.1.83). Catalysed by pseudouridylate synthase / pseudouridine kinase: 125061707.
  Protein lysine <=> Procollagen 5-hydroxy-L-lysine. Protein lysine + 2-Oxoglutarate + Oxygen <=> Procollagen 5-hydroxy-L-lysine + Succinate + CO2 (R03376, EC 1.14.11.4). Catalysed by procollagen-lysine,2-oxoglutarate 5-dioxygenase, invertebrate: Plod (125062276).
  Procollagen 5-hydroxy-L-lysine <=> 5-(D-Galactosyloxy)-L-lysine-procollagen. UDP-alpha-D-galactose + Procollagen 5-hydroxy-L-lysine <=> UDP + 5-(D-Galactosyloxy)-L-lysine-procollagen (R03380, EC 2.4.1.50). Catalysed by collagen beta-1,O-galactosyltransferase: Cap-d3 (125062732).
  L-Hydroxylysine <=> 5-Phosphooxy-L-lysine. GTP + L-Hydroxylysine <=> GDP + 5-Phosphooxy-L-lysine (R03378, EC 2.7.1.81). Catalysed by hydroxylysine kinase: 125059029.
  1-(1-Alkenyl)-sn-glycero-3-phosphoethanolamine <=> sn-Glycero-3-phosphoethanolamine. 1-(1-Alkenyl)-sn-glycero-3-phosphoethanolamine + H2O <=> Aldehyde + sn-Glycero-3-phosphoethanolamine (R03415, EC 3.3.2.2). Catalysed by alkenylglycerophosphocholine hydrolase: 125056488.
  1D-myo-Inositol 3,4,5,6-tetrakisphosphate <=> 1D-myo-Inositol 1,3,4,5,6-pentakisphosphate. ATP + 1D-myo-Inositol 3,4,5,6-tetrakisphosphate <=> ADP + 1D-myo-Inositol 1,3,4,5,6-pentakisphosphate (R03479, EC 2.7.1.134). Catalysed by inositol-1,3,4-trisphosphate 5/6-kinase / inositol-tetrakisphosphate 1-kinase: 125051573.
  Phylloquinone <=> Vitamin K1 epoxide. Phylloquinone + Oxidized dithiothreitol + H2O <=> Vitamin K1 epoxide + Dithiothreitol (R03511, EC 1.17.4.4). Catalysed by vitamin-K-epoxide reductase (warfarin-sensitive): Vkor (125048649).
  Vitamin K1 epoxide <=> Phylloquinol. Gla protein + Vitamin K1 epoxide + H2O <=> Gla protein precursor + Phylloquinol + CO2 + Oxygen (R05144, EC 4.1.1.90). Catalysed by vitamin K-dependent gamma-carboxylase: 125060538.
  2-Hydroxyglutarate <=> 2-Oxoglutarate. 2-Hydroxyglutarate + FAD <=> 2-Oxoglutarate + FADH2 (R03534, EC 1.1.99.2). Catalysed by 2-hydroxyglutarate dehydrogenase: L2HGDH (125050861).
  Carbamate <=> Carbamoyl phosphate. ATP + Carbamate <=> ADP + Carbamoyl phosphate (R01395, EC 6.3.5.5). Catalysed by carbamoyl-phosphate synthase / aspartate carbamoyltransferase / dihydroorotase: rudimentary.
  Hydrogen selenide <=> Selenophosphoric acid. ATP + Hydrogen selenide + H2O <=> AMP + Selenophosphoric acid + Orthophosphate (R03595, EC 2.7.9.3). Catalysed by selenide, water dikinase: Sps1 (125063740).
  Linoleate <=> Phosphatidylcholine. Phosphatidylcholine + H2O <=> 1-Acyl-sn-glycero-3-phosphocholine + Linoleate (R07064, EC 3.1.1.4). Catalysed by secretory phospholipase A2: GXIVsPLA2; phospholipase B1, membrane-associated: 125063191; calcium-independent phospholipase A2: iPLA2-VIA.
  Glutaminyl-tRNA <=> L-Glutamine. ATP + L-Glutamine + tRNA(Gln) <=> AMP + Diphosphate + Glutaminyl-tRNA (R03652, EC 6.1.1.18). Catalysed by glutaminyl-tRNA synthetase: GlnRS (125061478).
  L-Dopachrome <=> 5,6-Dihydroxyindole-2-carboxylate (R03673, EC 5.3.3.12). Catalysed by dopachrome tautomerase: Y-fa (125061311), Y-fb (125061314).
  5,6-Dihydroxyindole <=> Indole-5,6-quinone. 2 5,6-Dihydroxyindole + Oxygen <=> 2 Indole-5,6-quinone + 2 H2O (R04884, EC 1.14.18.1). Catalysed by tyrosinase: PPO1.
  2-Dehydro-3-deoxy-L-fuconate <=> L-Fuconate. L-Fuconate <=> 2-Dehydro-3-deoxy-L-fuconate + H2O (R03688, EC 4.2.1.68). Catalysed by L-fuconate dehydratase: 125049546.
  Tryparedoxin <=> Tryparedoxin disulfide. 2'-Deoxyribonucleoside diphosphate + Tryparedoxin disulfide + H2O <=> Ribonucleoside diphosphate + Tryparedoxin (R08363, EC 1.17.4.1). Catalysed by ribonucleoside-diphosphate reductase subunit M1: RnrL; ribonucleoside-diphosphate reductase subunit M2: RnrS.
